One subsystem of AGORA2 Erysipelotrichaceae nov ERR2230108, a genome-scale metabolic model of Erysipelotrichaceae nov ERR2230108, version 2.01: 5 reactions and 7 genes.

- D-Glutamate <-> L-glutamate in the cytosol. glutamate racemase (EC 5.1.1.3), encoded by ERR2230108.contigs.RAST.CDS.530.
- ATP + L-glutamate + Ammonium -> ADP + L-glutamine + H+ + phosphate in the cytosol. Glutamine Synthetase (EC 6.3.1.2), encoded by ERR2230108.contigs.RAST.CDS.1309.
- L-glutamine + H2O -> L-glutamate + Ammonium in the cytosol. glutaminase (EC 1.4.1.13, 1.4.7.1, 3.5.1.2, 3.5.1.38, 4.3.3.6, 6.3.4.2, 6.3.5.2, 6.3.5.4, 6.3.5.5), encoded by ERR2230108.contigs.RAST.CDS.1463.
- L-glutamate + H2O + NADP+ <-> 2-Oxoglutarate + H+ + NADPH + Ammonium in the cytosol. glutamate dehydrogenase (NADP) (EC 1.4.1.4), encoded by ERR2230108.contigs.RAST.CDS.1788.
- 2 L-glutamate + NADP+ <-> 2-Oxoglutarate + L-glutamine + H+ + NADPH in the cytosol. L-Glutamate:NADP+ oxidoreductase (transaminating) (EC 1.4.1.13), encoded by (ERR2230108.contigs.RAST.CDS.995 or ERR2230108.contigs.RAST.CDS.2378) and ERR2230108.contigs.RAST.CDS.994.

Subsystem: Glutamate metabolism